One subsystem of SRR22360834_bin.7 (ParkinsonLab/Chicken_microbiome), a genome-scale metabolic model of an organism or community that the file does not name: 4 reactions and 2 genes.

1. 1,2-Ethanediol:NAD+ oxidoreductase, EC 1.1.1.77
   NAD + 1,2-Ethanediol <-> H+ + NADH + Glycolaldehyde  (cytosol)
   Genes: k141_3816_4961_2403 or k141_676_2412_3560

2. Propane-1,2-diol:NAD+ oxidoreductase, EC 1.1.1.77
   NAD + 1,2-Propanediol <-> H+ + NADH + L-Lactaldehyde  (cytosol)
   Genes: k141_3816_4961_2403 or k141_676_2412_3560

3. (S)-Propane-1,2-diol:NAD+ oxidoreductase, EC 1.1.1.77
   NAD + (2S)-propane-1,2-diol <-> H+ + NADH + L-Lactaldehyde  (cytosol)
   Genes: k141_3816_4961_2403 or k141_676_2412_3560

4. (R)-Propane-1,2-diol:NAD+ oxidoreductase, EC 1.1.1.77
   NAD + (R)-1,2-Propanediol <-> H+ + NADH + D-Lactaldehyde  (cytosol)
   Genes: k141_3816_4961_2403 or k141_676_2412_3560

Subsystem: L-lactaldehyde degradation (anaerobic)